A KEGG organism pathway
Organism: Salmonella enterica subsp. enterica serovar Typhi Ty21a (Prokaryotes > Bacteria > Enterobacteria > Salmonella) (part 6 of 10)
Derived from the reference map by orthology, which does not show that the pathway is active here.

Reaction sequence 83
11) Sedoheptulose 7-phosphate + D-Glyceraldehyde 3-phosphate <=> D-Ribose 5-phosphate + D-Xylulose 5-phosphate. Reaction R01641 (TY21A_01985, TY21A_02665, TY21A_02670, TY21A_15150), as in step 6 of reaction sequence 5.
12) D-Ribose 5-phosphate <=> D-Ribulose 5-phosphate. Reaction R01056 (TY21A_15075), as in step 5 of reaction sequence 5.
13) From the product of step 11: D-Xylulose 5-phosphate <=> D-Ribulose 5-phosphate. Reaction R01529 (TY21A_17875, TY21A_20460), as in step 4 of reaction sequence 5.
14) D-Ribulose 5-phosphate <=> D-Ribulose 1,5-bisphosphate. ATP + D-Ribulose 5-phosphate <=> ADP + D-Ribulose 1,5-bisphosphate (R01523, EC 2.7.1.19). Catalysed by phosphoribulokinase: TY21A_20560.

Reaction sequence 84 (genes listed for only part of it)
1) Acetyl-CoA <=> Pyruvate. Reaction R01196 (TY21A_07890), as in the alternative to steps 1-3 of reaction sequence 59. Alternatively: Reaction R10866 (TY21A_07890), as in the alternative to steps 1-3 of reaction sequence 59.
2) Pyruvate <=> Phosphoenolpyruvate. ATP + Pyruvate + H2O <=> AMP + Phosphoenolpyruvate + Orthophosphate (R00199, EC 2.7.9.2). Catalysed by pyruvate, water dikinase: TY21A_06250.
3) Phosphoenolpyruvate <=> Oxaloacetate. Orthophosphate + Oxaloacetate <=> H2O + Phosphoenolpyruvate + CO2 (R00345, EC 4.1.1.31). Catalysed by phosphoenolpyruvate carboxylase: TY21A_17690.
4) Oxaloacetate <=> (S)-Malate. Reaction R00342 (TY21A_16605), as in step 10 of reaction sequence 6.
5) (S)-Malate <=> Fumarate. Reaction R01082 (TY21A_06390, TY21A_06775, TY21A_21400, fumC), as in step 9 of reaction sequence 6.
6) Fumarate <=> Succinate. Reaction R02164 (sdhA, sdhB, sdhC, sdhD, TY21A_22370, TY21A_22365, TY21A_22360, TY21A_22355), as in step 8 of reaction sequence 6.
7) Succinate <=> Succinyl-CoA. Reaction R00405 (TY21A_10855, sucC), as in step 7 of reaction sequence 6.
8) Succinyl-CoA <=> 2-Oxoglutarate. Reaction R01197. No gene is listed for this step.
9) 2-Oxoglutarate <=> Isocitrate. Reaction R00267 (TY21A_08550), as in step 3 of reaction sequence 6.
10) Isocitrate <=> cis-Aconitate. Reaction R01900 (TY21A_08240, TY21A_00845), as in step 2 of reaction sequence 6.
11) cis-Aconitate <=> Citrate. Reaction R01325 (TY21A_08240, TY21A_00845), as in step 2 of reaction sequence 6.
12) Citrate <=> (3S)-Citryl-CoA. Reaction R01322. No gene is listed for this step.
13) (3S)-Citryl-CoA <=> Oxaloacetate + Acetyl-CoA. Reaction R00354. No gene is listed for this step.

Reaction sequence 85 (genes listed for only part of it)
1) Uroporphyrinogen III <=> Precorrin 2. Reaction R03194 (cysG, TY21A_17030), as in step 6 of reaction sequence 23.
2) Precorrin 2 <=> Precorrin 3A. S-Adenosyl-L-methionine + Precorrin 2 <=> S-Adenosyl-L-homocysteine + Precorrin 3A + H+ (R03948, EC 2.1.1.130). Catalysed by precorrin-2/cobalt-factor-2 C20-methyltransferase: TY21A_04320.
3) Precorrin 3A <=> Precorrin 3B. Reaction R05217. No gene is listed for this step.
4) Precorrin 3B <=> Precorrin 4. S-Adenosyl-L-methionine + Precorrin 3B <=> S-Adenosyl-L-homocysteine + Precorrin 4 (R05180, EC 2.1.1.131). Catalysed by precorrin-3B C17-methyltransferase / cobalt-factor III methyltransferase: TY21A_04300.
5) Precorrin 4 <=> Precorrin 5. S-Adenosyl-L-methionine + Precorrin 4 <=> S-Adenosyl-L-homocysteine + Precorrin 5 (R05181, EC 2.1.1.133). Catalysed by precorrin-4/cobalt-precorrin-4 C11-methyltransferase: TY21A_04290.
6) Precorrin 5 <=> Precorrin 6X. Reaction R05219. No gene is listed for this step.
7) Precorrin 6X <=> Precorrin 6Y. Precorrin 6Y + NADP+ <=> Precorrin 6X + NADPH + H+ (R05150, EC 1.3.1.54). Catalysed by precorrin-6A/cobalt-precorrin-6A reductase: TY21A_04305.
8) Precorrin 6Y <=> Precorrin 8X. Reaction R05149. No gene is listed for this step.
9) Precorrin 8X <=> Hydrogenobyrinate (R05177, EC 5.4.99.61). Catalysed by precorrin-8X/cobalt-precorrin-8 methylmutase: cbiC.
10) Hydrogenobyrinate <=> Hydrogenobyrinate a,c diamide. Hydrogenobyrinate + 2 L-Glutamine + 2 ATP + 2 H2O <=> Hydrogenobyrinate a,c diamide + 2 Orthophosphate + 2 L-Glutamate + 2 ADP (R05224, EC 6.3.5.9). Catalysed by cobyrinic acid a,c-diamide synthase: TY21A_04260.
11) Hydrogenobyrinate a,c diamide <=> Cob(II)yrinate a,c diamide. Reaction R05227. No gene is listed for this step.

Reaction sequence 86 (genes listed for only part of it)
1) 3,4-Dihydroxyphenylacetate <=> 2-Hydroxy-5-carboxymethylmuconate semialdehyde. 3,4-Dihydroxyphenylacetate + Oxygen <=> 2-Hydroxy-5-carboxymethylmuconate semialdehyde (R03303, EC 1.13.11.15). Catalysed by 3,4-dihydroxyphenylacetate 2,3-dioxygenase: TY21A_09240.
2) 2-Hydroxy-5-carboxymethylmuconate semialdehyde <=> 5-Carboxymethyl-2-hydroxymuconate. Reaction R04418. No gene is listed for this step.
3) 5-Carboxymethyl-2-hydroxymuconate <=> 5-Carboxy-2-oxohept-3-enedioate (R04379, EC 5.3.3.10). Catalysed by 5-carboxymethyl-2-hydroxymuconate isomerase: TY21A_09235.
4) 5-Carboxy-2-oxohept-3-enedioate <=> 2-Hydroxyhepta-2,4-dienedioate. 5-Carboxy-2-oxohept-3-enedioate <=> 2-Hydroxyhepta-2,4-dienedioate + CO2 (R04380, EC 4.1.1.68). Catalysed by 5-oxopent-3-ene-1,2,5-tricarboxylate decarboxylase / 2-hydroxyhepta-2,4-diene-1,7-dioate isomerase: TY21A_09255.
5) 2-Hydroxyhepta-2,4-dienedioate <=> 2-Oxohept-3-enedioate. 2-Oxohept-3-enedioate <=> 2-Hydroxyhepta-2,4-dienedioate (R04134, EC 5.3.3.-). Catalysed by 5-oxopent-3-ene-1,2,5-tricarboxylate decarboxylase / 2-hydroxyhepta-2,4-diene-1,7-dioate isomerase: TY21A_09255.

Reaction sequence 87 (genes listed for only part of it)
1) D-Galacturonate <=> D-Tagaturonate (R01983, EC 5.3.1.12). Catalysed by glucuronate isomerase: TY21A_15450.
2) D-Tagaturonate <=> D-Altronate. Reaction R02555. No gene is listed for this step.
3) D-Altronate <=> 2-Dehydro-3-deoxy-D-gluconate. D-Altronate <=> 2-Dehydro-3-deoxy-D-gluconate + H2O (R01540, EC 4.2.1.7). Catalysed by altronate dehydratase small subunit: TY21A_11245; altronate dehydratase large subunit: TY21A_11240.
4) 2-Dehydro-3-deoxy-D-gluconate <=> 2-Dehydro-3-deoxy-6-phospho-D-gluconate. Reaction R01541 (TY21A_19860), as in step 4 of reaction sequence 41.
5) 2-Dehydro-3-deoxy-6-phospho-D-gluconate <=> Pyruvate + D-Glyceraldehyde 3-phosphate. Reaction R05605 (TY21A_05060, TY21A_19025), as in step 5 of reaction sequence 41.

Reaction sequence 88 (genes listed for only part of it)
1) L-Arginine <=> N2-Succinyl-L-arginine. Reaction R00832. No gene is listed for this step.
2) N2-Succinyl-L-arginine <=> N2-Succinyl-L-ornithine. N2-Succinyl-L-arginine + 2 H2O <=> N2-Succinyl-L-ornithine + CO2 + 2 Ammonia (R04189, EC 3.5.3.23). Catalysed by succinylarginine dihydrolase: TY21A_06025.
3) N2-Succinyl-L-ornithine <=> N-Succinyl-L-glutamate 5-semialdehyde. N2-Succinyl-L-ornithine + 2-Oxoglutarate <=> N-Succinyl-L-glutamate 5-semialdehyde + L-Glutamate (R04217, EC 2.6.1.81). Catalysed by succinylornithine aminotransferase: TY21A_06005.
4) N-Succinyl-L-glutamate 5-semialdehyde <=> N-Succinyl-L-glutamate. N-Succinyl-L-glutamate 5-semialdehyde + NAD+ + H2O <=> N-Succinyl-L-glutamate + NADH + H+ (R05049, EC 1.2.1.71). Catalysed by succinylglutamic semialdehyde dehydrogenase: TY21A_06020.
5) N-Succinyl-L-glutamate <=> L-Glutamate. N-Succinyl-L-glutamate + H2O <=> L-Glutamate + Succinate (R00411, EC 3.5.1.96). Catalysed by succinylglutamate desuccinylase: TY21A_06030.

Reaction sequence 89 (genes listed for only part of it)
1) AMP <=> IMP. Reaction R00181. No gene is listed for this step.
2) IMP <=> Inosine. IMP + H2O <=> Inosine + Orthophosphate (R01126, EC 3.1.3.5, 3.1.3.-). Catalysed by 5'-nucleotidase: TY21A_11150; 5'/3'-nucleotidase: surE (TY21A_14290); 5'-nucleotidase / UDP-sugar diphosphatase: ushA (TY21A_12000), ushA (TY21A_12005); GMP/IMP 5'-nucleotidase: TY21A_20395.
3) From the substrate of step 1: AMP <=> Adenosine. AMP + H2O <=> Adenosine + Orthophosphate (R00183, EC 3.1.3.5). Catalysed by 5'-nucleotidase: TY21A_11150; 5'/3'-nucleotidase: surE; 5'-nucleotidase / UDP-sugar diphosphatase: ushA.
4) Adenosine <=> Inosine. Adenosine + H2O <=> Inosine + Ammonia (R01560, EC 3.5.4.4). Catalysed by adenosine deaminase: TY21A_06755; purine-nucleoside/S-methyl-5'-thioadenosine phosphorylase / adenosine deaminase: TY21A_13250.
5) Inosine <=> Hypoxanthine. Inosine + Orthophosphate <=> Hypoxanthine + alpha-D-Ribose 1-phosphate (R01863, EC 2.4.2.1). Catalysed by purine-nucleoside phosphorylase: TY21A_02245; purine-nucleoside phosphorylase: deoD (TY21A_23485); purine-nucleoside/S-methyl-5'-thioadenosine phosphorylase / adenosine deaminase: TY21A_13250; purine/pyrimidine-nucleoside phosphorylase: TY21A_12560.
6) Hypoxanthine <=> Xanthine. Reaction R01768 or R01769. No gene is listed for this step.
7) Xanthine <=> Urate. Reaction R02103 or R02107. No gene is listed for this step.

Reaction sequence 90 (genes listed for only part of it)
1) L-Glutamate <=> 4-Aminobutanoate. Reaction R00261. No gene is listed for this step.
2) 4-Aminobutanoate <=> Succinate semialdehyde. 4-Aminobutanoate + 2-Oxoglutarate <=> Succinate semialdehyde + L-Glutamate (R01648, EC 2.6.1.19). Catalysed by 4-aminobutyrate aminotransferase / (S)-3-amino-2-methylpropionate transaminase / 5-aminovalerate transaminase: TY21A_13610.
3) Succinate semialdehyde <=> Succinate. Succinate semialdehyde + NAD+ + H2O <=> Succinate + NADH + H+ (R00713, EC 1.2.1.16, 1.2.1.24). Catalysed by succinate-semialdehyde dehydrogenase / glutarate-semialdehyde dehydrogenase: gabD; succinate-semialdehyde dehydrogenase: TY21A_07325. Alternatively: Succinate semialdehyde + NADP+ + H2O <=> Succinate + NADPH + H+ (R00714, EC 1.2.1.16, 1.2.1.79). Catalysed by succinate-semialdehyde dehydrogenase / glutarate-semialdehyde dehydrogenase: gabD; succinate-semialdehyde dehydrogenase: TY21A_07325.

Reaction sequence 91 (genes listed for only part of it)
1) Tetrahydrofolate <=> 5,10-Methylenetetrahydrofolate. 5,10-Methylenetetrahydrofolate + Glycine + H2O <=> Tetrahydrofolate + L-Serine (R00945, EC 2.1.2.1). Catalysed by glycine hydroxymethyltransferase: glyA (TY21A_01530), TY21A_17735.
2) 5,10-Methylenetetrahydrofolate <=> 5,10-Methenyltetrahydrofolate. 5,10-Methylenetetrahydrofolate + NADP+ <=> 5,10-Methenyltetrahydrofolate + NADPH (R01220, EC 1.5.1.5). Catalysed by methylenetetrahydrofolate dehydrogenase (NADP+) / methenyltetrahydrofolate cyclohydrolase: TY21A_11760.
3) 5,10-Methenyltetrahydrofolate <=> 10-Formyltetrahydrofolate. 5,10-Methenyltetrahydrofolate + H2O <=> 10-Formyltetrahydrofolate + H+ (R01655, EC 3.5.4.9). Catalysed by methylenetetrahydrofolate dehydrogenase (NADP+) / methenyltetrahydrofolate cyclohydrolase: TY21A_11760.
4) 10-Formyltetrahydrofolate <=> Tetrahydrofolate. Reaction R00943. No gene is listed for this step.

Reaction sequence 92 (genes listed for only part of it)
1) Pyruvate <=> (R)-2-Methylmalate. Reaction R07399. No gene is listed for this step.
2) (R)-2-Methylmalate <=> 2-Methylmaleate. (R)-2-Methylmalate <=> 2-Methylmaleate + H2O (R03896, EC 4.2.1.35). Catalysed by 3-isopropylmalate/(R)-2-methylmalate dehydratase large subunit: TY21A_00595; 3-isopropylmalate/(R)-2-methylmalate dehydratase small subunit: leuD.
3) 2-Methylmaleate <=> D-erythro-3-Methylmalate. 2-Methylmaleate + H2O <=> D-erythro-3-Methylmalate (R03898, EC 4.2.1.35). Catalysed by 3-isopropylmalate/(R)-2-methylmalate dehydratase large subunit: TY21A_00595; 3-isopropylmalate/(R)-2-methylmalate dehydratase small subunit: leuD.
4) D-erythro-3-Methylmalate <=> 2-Oxobutanoate. 2-Oxobutanoate + CO2 + NADH + H+ <=> D-erythro-3-Methylmalate + NAD+ (R00994, EC 1.1.1.85). Catalysed by 3-isopropylmalate dehydrogenase: TY21A_00600.

Reaction sequence 93 (genes listed for only part of it)
1) L-Methionine <=> S-Adenosyl-L-methionine. Orthophosphate + Diphosphate + S-Adenosyl-L-methionine <=> ATP + L-Methionine + H2O (R00177, EC 2.5.1.6). Catalysed by S-adenosylmethionine synthetase: TY21A_15180.
2) S-Adenosyl-L-methionine <=> S-Adenosyl-L-homocysteine. Reaction R10404. No gene is listed for this step.
3) S-Adenosyl-L-homocysteine <=> S-Ribosyl-L-homocysteine. S-Adenosyl-L-homocysteine + H2O <=> S-Ribosyl-L-homocysteine + Adenine (R00194, EC 3.2.2.9). Catalysed by adenosylhomocysteine nucleosidase: TY21A_01070.
4) S-Ribosyl-L-homocysteine <=> L-Homocysteine. S-Ribosyl-L-homocysteine <=> (S)-4,5-Dihydroxypentane-2,3-dione + L-Homocysteine (R01291, EC 4.4.1.21). Catalysed by S-ribosylhomocysteine lyase: TY21A_13760.
5) L-Homocysteine <=> L-Cystathionine. Reaction R10305. No gene is listed for this step.
6) L-Cystathionine <=> L-Cysteine. Reaction R01001. No gene is listed for this step.

Reaction sequence 94 (genes listed for only part of it)
1) GMP <=> Guanosine. GMP + H2O <=> Guanosine + Orthophosphate (R01227, EC 3.1.3.5, 3.1.3.-). Catalysed by 5'-nucleotidase: TY21A_11150; 5'/3'-nucleotidase: surE; 5'-nucleotidase / UDP-sugar diphosphatase: ushA; GMP/IMP 5'-nucleotidase: TY21A_20395.
2) Guanosine <=> Guanine. Guanosine + Orthophosphate <=> Guanine + alpha-D-Ribose 1-phosphate (R02147, EC 2.4.2.1). Catalysed by purine-nucleoside phosphorylase: TY21A_02245; purine-nucleoside phosphorylase: deoD; purine-nucleoside/S-methyl-5'-thioadenosine phosphorylase / adenosine deaminase: TY21A_13250; purine/pyrimidine-nucleoside phosphorylase: TY21A_12560.
3) Guanine <=> Xanthine. Reaction R01676. No gene is listed for this step.
4) Xanthine <=> Urate. Reaction R02103 or R02107. No gene is listed for this step.

Reaction sequence 95 (genes listed for only part of it)
1) Sedoheptulose 7-phosphate <=> D-glycero-alpha-D-manno-Heptose 7-phosphate (R09769, EC 5.3.1.28). Catalysed by D-sedoheptulose 7-phosphate isomerase: gmhA.
2) D-glycero-alpha-D-manno-Heptose 7-phosphate <=> D-glycero-alpha-D-manno-Heptose 1,7-bisphosphate. Reaction R09770. No gene is listed for this step.
3) D-glycero-alpha-D-manno-Heptose 1,7-bisphosphate <=> D-glycero-alpha-D-manno-Heptose 1-phosphate. D-glycero-alpha-D-manno-Heptose 1,7-bisphosphate + H2O <=> D-glycero-alpha-D-manno-Heptose 1-phosphate + Orthophosphate (R09771, EC 3.1.3.83). Catalysed by D-glycero-D-manno-heptose 1,7-bisphosphate phosphatase: TY21A_01290.
4) D-glycero-alpha-D-manno-Heptose 1-phosphate <=> GDP-D-glycero-alpha-D-manno-heptose. Reaction R09772. No gene is listed for this step.

Further reactions
* 3-Oxopropanoate <=> 3-Hydroxypropanoate. 3-Hydroxypropanoate + NADP+ <=> 3-Oxopropanoate + NADPH + H+ (R09289, EC 1.1.1.-). Catalysed by 3-hydroxy acid dehydrogenase / malonic semialdehyde reductase: TY21A_07255.
* 3-Hydroxypropionyl-CoA <=> Propenoyl-CoA. 3-Hydroxypropionyl-CoA <=> Propenoyl-CoA + H2O (R03045, EC 4.2.1.17). Catalysed by 3-hydroxyacyl-CoA dehydrogenase / enoyl-CoA hydratase / 3-hydroxybutyryl-CoA epimerase: fadJ; 3-hydroxyacyl-CoA dehydrogenase / enoyl-CoA hydratase / 3-hydroxybutyryl-CoA epimerase / enoyl-CoA isomerase: fadB.
* Propenoyl-CoA <=> Propanoyl-CoA. Propanoyl-CoA + NADP+ <=> Propenoyl-CoA + NADPH + H+ (R00919, EC 1.3.1.-). Catalysed by acrylyl-CoA reductase (NADPH): TY21A_16695.
* Acetaldehyde <=> Acetyl-CoA. Acetaldehyde + CoA + NAD+ <=> Acetyl-CoA + NADH + H+ (R00228, EC 1.2.1.10). Catalysed by aldehyde dehydrogenase: TY21A_02035; acetaldehyde dehydrogenase / alcohol dehydrogenase: TY21A_08435.
* Propanal <=> Propanoyl-CoA. Propanal + NAD+ + CoA <=> Propanoyl-CoA + NADH + H+ (R09097, EC 1.2.1.87). Catalysed by propionaldehyde dehydrogenase: TY21A_04180.
* 3-Oxo-OPC8-CoA <=> OPC6-CoA. OPC6-CoA + Acetyl-CoA <=> CoA + 3-Oxo-OPC8-CoA (R07891, EC 2.3.1.16). Catalysed by acetyl-CoA acyltransferase: fadI, fadA.
* 3-Oxo-OPC6-CoA <=> OPC4-CoA. OPC4-CoA + Acetyl-CoA <=> CoA + 3-Oxo-OPC6-CoA (R07895, EC 2.3.1.16). Catalysed by acetyl-CoA acyltransferase: fadI, fadA.
* 3-Oxo-OPC4-CoA <=> (+)-7-Isojasmonic acid CoA. (+)-7-Isojasmonic acid CoA + Acetyl-CoA <=> CoA + 3-Oxo-OPC4-CoA (R07899, EC 2.3.1.16). Catalysed by acetyl-CoA acyltransferase: fadI, fadA.
* 2-Oxoglutarate <=> L-Glutamate. L-Glutamate + NADP+ + H2O <=> 2-Oxoglutarate + Ammonia + NADPH + H+ (R00248, EC 1.4.1.13, 1.4.1.3, 1.4.1.4). Catalysed by glutamate dehydrogenase (NAD(P)+): TY21A_05525; glutamate dehydrogenase (NADP+): TY21A_05985; glutamate synthase (NADPH) large chain: gltB (TY21A_16460); glutamate synthase (NADPH) small chain: gltD (TY21A_16465).
* 5'-Methylthioadenosine <=> 5-Methylthio-D-ribose. 5'-Methylthioadenosine + H2O <=> Adenine + 5-Methylthio-D-ribose (R01401, EC 3.2.2.9). Catalysed by adenosylhomocysteine nucleosidase: TY21A_01070.
* 5'-Methylthioadenosine <=> S-Methyl-5-thio-D-ribose 1-phosphate. 5'-Methylthioadenosine + Orthophosphate <=> Adenine + S-Methyl-5-thio-D-ribose 1-phosphate (R01402, EC 2.4.2.28). Catalysed by purine-nucleoside/S-methyl-5'-thioadenosine phosphorylase / adenosine deaminase: TY21A_13250.
* 4-Methylthio-2-oxobutanoic acid <=> L-Methionine. 4-Methylthio-2-oxobutanoic acid + L-Glutamate <=> L-Methionine + 2-Oxoglutarate (R07396, EC 2.6.1.57). Catalysed by aromatic-amino-acid transaminase: TY21A_21115.
* trans-Anhydromevalonate 5-phosphate <=> Isopentenyl phosphate. trans-Anhydromevalonate 5-phosphate <=> Isopentenyl phosphate + CO2 (R12895, EC 4.1.1.126). Catalysed by flavin prenyltransferase: TY21A_02585, TY21A_14260.
* L-Lysine <=> D-Lysine (R00460, EC 5.1.1.10). Catalysed by amino-acid racemase: TY21A_14785.
* 2-Oxoadipate <=> (R)-2-Hydroxyglutarate. 2-Oxoadipate + Oxygen <=> (R)-2-Hydroxyglutarate + CO2 (R13011, EC 1.13.11.93). Catalysed by 2-oxoadipate dioxygenase/decarboxylase: TY21A_07780.
* (R)-2-Hydroxyglutarate <=> 2-Oxoglutarate (R13036, EC 1.1.-.-). Catalysed by (R)-2-hydroxyglutarate dehydrogenase: TY21A_06265.
* Hydroxypyruvate <=> D-Glycerate. D-Glycerate + NAD+ <=> Hydroxypyruvate + NADH + H+ (R01388, EC 1.1.1.81). Catalysed by glyoxylate/hydroxypyruvate/2-ketogluconate reductase: TY21A_19685; glyoxylate/hydroxypyruvate reductase: TY21A_09070.
* D-Glycerate <=> 2-Phospho-D-glycerate. D-Glycerate + ATP <=> 2-Phospho-D-glycerate + ADP (R08572, EC 2.7.1.165). Catalysed by glycerate 2-kinase: TY21A_01890, TY21A_11835, TY21A_14510, TY21A_16050.
* 2-Phosphoglycolate <=> Glycolate. 2-Phosphoglycolate + H2O <=> Glycolate + Orthophosphate (R01334, EC 3.1.3.18). Catalysed by phosphoglycolate phosphatase: TY21A_20465.
* Hydroxypyruvate <=> D-Glycerate. D-Glycerate + NADP+ <=> Hydroxypyruvate + NADPH + H+ (R01392, EC 1.1.1.79, 1.1.1.81). Catalysed by glyoxylate/hydroxypyruvate/2-ketogluconate reductase: TY21A_19685; glyoxylate/hydroxypyruvate reductase: TY21A_09070.
* Uridine <=> alpha-D-Ribose 1-phosphate. Uridine + Orthophosphate <=> Uracil + alpha-D-Ribose 1-phosphate (R01876, EC 2.4.2.2, 2.4.2.3). Catalysed by uridine phosphorylase: TY21A_16870, TY21A_17135; purine/pyrimidine-nucleoside phosphorylase: TY21A_12560.
* D-Ribulose 1-phosphate <=> Glycerone phosphate. D-Ribulose 1-phosphate <=> Glycerone phosphate + Glycolaldehyde (R12696, EC 4.1.2.17). Catalysed by L-fuculose-phosphate aldolase: TY21A_14580.
* D-Xylulose <=> D-Xylulose 5-phosphate. ATP + D-Xylulose <=> ADP + D-Xylulose 5-phosphate (R01639, EC 2.7.1.17). Catalysed by xylulokinase: TY21A_19610.
* 5-Carboxy-2-pentenoyl-CoA <=> (3S)-3-Hydroxyadipyl-CoA. 5-Carboxy-2-pentenoyl-CoA + H2O <=> (3S)-3-Hydroxyadipyl-CoA (R06942, EC 4.2.1.17). Catalysed by 3-hydroxyacyl-CoA dehydrogenase / enoyl-CoA hydratase / 3-hydroxybutyryl-CoA epimerase: fadJ; 3-hydroxyacyl-CoA dehydrogenase / enoyl-CoA hydratase / 3-hydroxybutyryl-CoA epimerase / enoyl-CoA isomerase: fadB.
* (3S)-3-Hydroxyadipyl-CoA <=> 3-Oxoadipyl-CoA. (3S)-3-Hydroxyadipyl-CoA + NAD+ <=> 3-Oxoadipyl-CoA + NADH + H+ (R06941, EC 1.1.1.35). Catalysed by 3-hydroxyacyl-CoA dehydrogenase / enoyl-CoA hydratase / 3-hydroxybutyryl-CoA epimerase: fadJ; 3-hydroxyacyl-CoA dehydrogenase / enoyl-CoA hydratase / 3-hydroxybutyryl-CoA epimerase / enoyl-CoA isomerase: fadB.
* 3-Oxoadipyl-CoA <=> Succinyl-CoA. Succinyl-CoA + Acetyl-CoA <=> CoA + 3-Oxoadipyl-CoA (R00829, EC 2.3.1.16). Catalysed by acetyl-CoA acyltransferase: fadI, fadA.
* Coproporphyrin III <=> Fe-coproporphyrin III. Fe-coproporphyrin III + 2 H+ <=> Coproporphyrin III + Fe2+ (R11329, EC 4.99.1.9). Catalysed by protoporphyrin/coproporphyrin ferrochelatase: hemH.
* L-Leucine <=> 4-Methyl-2-oxopentanoate. L-Leucine + 2-Oxoglutarate <=> 4-Methyl-2-oxopentanoate + L-Glutamate (R01090, EC 2.6.1.42). Catalysed by branched-chain amino acid aminotransferase: TY21A_17185.
* Oxaloacetate <=> L-Aspartate. L-Aspartate + 2-Oxoglutarate <=> Oxaloacetate + L-Glutamate (R00355, EC 2.6.1.1). Catalysed by aspartate aminotransferase: TY21A_09855.
* Pyruvate <=> L-Alanine. L-Alanine + 2-Oxoglutarate <=> Pyruvate + L-Glutamate (R00258, EC 2.6.1.2). Catalysed by alanine-synthesizing transaminase: TY21A_02715.
* N-Acetyl-L-citrulline <=> L-Citrulline. N-Acetyl-L-citrulline + H2O <=> Acetate + L-Citrulline (R09107, EC 3.5.1.16). Catalysed by acetylornithine deacetylase: TY21A_17685.
* Anthraniloyl-CoA <=> 2-Methylquinolin-4-ol. Anthraniloyl-CoA + 2 Malonyl-CoA <=> 2-Methylquinolin-4-ol + 3 CO2 + 3 CoA (R12049, EC 2.3.1.-). Catalysed by acyl carrier protein: TY21A_08765, TY21A_14060.
* Indoleglycerol phosphate <=> Indole. Indoleglycerol phosphate <=> Indole + D-Glyceraldehyde 3-phosphate (R02340, EC 4.2.1.20). Catalysed by tryptophan synthase alpha chain: trpA; tryptophan synthase beta chain: TY21A_08320.
* Acetate <=> Acetyl-CoA. ATP + Acetate + CoA <=> AMP + Diphosphate + Acetyl-CoA (R00235, EC 6.2.1.1). Catalysed by acetyl-CoA synthetase: TY21A_21255.
* 5,10-Methylenetetrahydrofolate <=> 5-Methyltetrahydrofolate. 5-Methyltetrahydrofolate + NAD+ <=> 5,10-Methylenetetrahydrofolate + NADH + H+ (R07168, EC 1.5.1.54). Catalysed by methylenetetrahydrofolate reductase (NADH): metF (TY21A_17720).
* D-Galactonate <=> 2-Dehydro-3-deoxy-D-galactonate. D-Galactonate <=> 2-Dehydro-3-deoxy-D-galactonate + H2O (R03033, EC 4.2.1.6). Catalysed by galactonate dehydratase: TY21A_03005.
* Thiamin monophosphate <=> Thiamine. Thiamin monophosphate + H2O <=> Thiamine + Orthophosphate (R02135, EC 3.1.3.100). Catalysed by ribosome biogenesis GTPase / thiamine phosphate phosphatase: TY21A_22405.
* Uracil <=> 5,6-Dihydrouracil. 5,6-Dihydrouracil + NAD+ <=> Uracil + NADH + H+ (R00977, EC 1.3.1.1). Catalysed by dihydropyrimidine dehydrogenase (NAD+) subunit PreT: TY21A_03415.
* Thymine <=> (R)-5,6-Dihydrothymine. (R)-5,6-Dihydrothymine + NAD+ <=> Thymine + NADH + H+ (R11026, EC 1.3.1.1). Catalysed by dihydropyrimidine dehydrogenase (NAD+) subunit PreT: TY21A_03415.
* 5-Hydroxyisourate <=> 5-Hydroxy-2-oxo-4-ureido-2,5-dihydro-1H-imidazole-5-carboxylate. 5-Hydroxyisourate + H2O <=> 5-Hydroxy-2-oxo-4-ureido-2,5-dihydro-1H-imidazole-5-carboxylate (R06601, EC 3.5.2.17). Catalysed by 5-hydroxyisourate hydrolase: TY21A_09275.
* (S)-Allantoin <=> Allantoate. (S)-Allantoin + H2O <=> Allantoate (R02425, EC 3.5.2.5). Catalysed by allantoinase: TY21A_11845.
* L-Threonine <=> 2-Oxobutanoate. L-Threonine <=> 2-Oxobutanoate + Ammonia (R00996, EC 4.3.1.19). Catalysed by threonine dehydratase: TY21A_16040, TY21A_17175.
* 7,8-Dihydroneopterin 3'-triphosphate <=> 6-Pyruvoyltetrahydropterin. 7,8-Dihydroneopterin 3'-triphosphate <=> 6-Pyruvoyltetrahydropterin + Triphosphate (R04286, EC 4.2.3.12). Catalysed by 6-pyruvoyltetrahydropterin/6-carboxytetrahydropterin synthase: TY21A_14410.
* N-Acetyl-D-mannosamine <=> N-Acetyl-D-mannosamine 6-phosphate. ATP + N-Acetyl-D-mannosamine <=> ADP + N-Acetyl-D-mannosamine 6-phosphate (R02705, EC 2.7.1.60). Catalysed by N-acylmannosamine kinase: TY21A_16490.
* Ammonia <=> L-Glutamine. ATP + L-Glutamate + Ammonia <=> ADP + Orthophosphate + L-Glutamine (R00253, EC 6.3.1.2). Catalysed by glutamine synthetase: glnA (TY21A_18285).
* (2R)-3-Sulfolactate <=> 3-Sulfopyruvate. (2R)-3-Sulfolactate + NAD+ <=> 3-Sulfopyruvate + NADH + H+ (R07136, EC 1.1.1.37). Catalysed by malate dehydrogenase: TY21A_16605.
* 4-Maleylacetoacetate <=> 4-Fumarylacetoacetate (R03181, EC 5.2.1.2). Catalysed by maleylacetoacetate isomerase: TY21A_03465.
* O-Phospho-L-homoserine <=> L-Threonine. O-Phospho-L-homoserine + H2O <=> L-Threonine + Orthophosphate (R01466, EC 4.2.3.1). Catalysed by threonine synthase: TY21A_00015.
* Reduced FMN <=> FMN. Reduced FMN + NAD+ <=> FMN + NADH + H+ (R05705, EC 1.5.1.36, 1.5.1.41). Catalysed by flavin reductase (NADH): TY21A_09270; NAD(P)H-flavin reductase: fre (TY21A_16815).
* 1-Dephospho-KDO2-lipid A <=> 1-PEtN-KDO2-lipid A. Phosphatidylethanolamine + 1-Dephospho-KDO2-lipid A <=> Diacylglycerol + 1-PEtN-KDO2-lipid A (R12202, EC 2.7.8.43). Catalysed by lipid A ethanolaminephosphotransferase: TY21A_21360.
* 4'-Dephosphorylated 1-PEtN-KDO-lipid A <=> H. pylori KDO-lipid A. 4'-Dephosphorylated 1-PEtN-KDO-lipid A + H2O <=> H. pylori KDO-lipid A + (R)-3-(Tetradecanoyloxy)hexadecanoic acid (R12204, EC 3.1.1.-). Catalysed by lipid A 3-O-deacylase: TY21A_06140.
* L-Serine <=> Pyruvate. L-Serine <=> Pyruvate + Ammonia (R00220, EC 4.3.1.17, 4.3.1.19). Catalysed by L-serine dehydratase: TY21A_03355, TY21A_05360, TY21A_14565, TY21A_16015; threonine dehydratase: TY21A_16040, TY21A_17175.
* 8-Amino-7-(carboxyamino)nonanoate <=> Dethiobiotin. 8-Amino-7-(carboxyamino)nonanoate + ATP <=> Dethiobiotin + ADP + Orthophosphate (R12934, EC 6.3.3.3). Catalysed by dethiobiotin synthetase: TY21A_07135, bioD.
* Decaprenol phosphate + UDP-N-acetyl-D-glucosamine <=> GlcNAc-pyrophosphoryldecaprenol. UDP-N-acetyl-D-glucosamine + Decaprenol phosphate <=> UMP + GlcNAc-pyrophosphoryldecaprenol (R12075, EC 2.7.8.35). Catalysed by UDP-GlcNAc:undecaprenyl-phosphate/decaprenyl-phosphate GlcNAc-1-phosphate transferase: TY21A_17100.
* S-Adenosyl-L-methionine <=> S-Adenosyl-L-homocysteine. S-Adenosyl-L-methionine + DNA cytosine <=> S-Adenosyl-L-homocysteine + 5-Methylcytosine in DNA (R04858, EC 2.1.1.37). Catalysed by DNA (cytosine-5)-methyltransferase 1: TY21A_04545.
* 1D-myo-Inositol 3-phosphate <=> myo-Inositol. 1D-myo-Inositol 3-phosphate + H2O <=> myo-Inositol + Orthophosphate (R01187, EC 3.1.3.25). Catalysed by myo-inositol-1(or 4)-monophosphatase: TY21A_01580.
* gamma-L-Glutamylputrescine <=> gamma-Glutamyl-gamma-aminobutyraldehyde. gamma-L-Glutamylputrescine + H2O + Oxygen <=> gamma-Glutamyl-gamma-aminobutyraldehyde + Ammonia + Hydrogen peroxide (R07415, EC 1.4.3.-). Catalysed by gamma-glutamylputrescine oxidase: TY21A_15400.
* 6-Phospho-D-gluconate <=> 2-Dehydro-3-deoxy-6-phospho-D-gluconate. 6-Phospho-D-gluconate <=> 2-Dehydro-3-deoxy-6-phospho-D-gluconate + H2O (R02036, EC 4.2.1.12). Catalysed by phosphogluconate dehydratase: TY21A_05055.
* (S)-Malate <=> Pyruvate + CO2. (S)-Malate + NADP+ <=> Pyruvate + CO2 + NADPH + H+ (R00216, EC 1.1.1.40). Catalysed by malate dehydrogenase (oxaloacetate-decarboxylating)(NADP+): TY21A_01995.
* sn-Glycerol 3-phosphate <=> 1-Acyl-sn-glycerol 3-phosphate. sn-Glycerol 3-phosphate + Acyl-CoA <=> 1-Acyl-sn-glycerol 3-phosphate + CoA (R00851, EC 2.3.1.15). Catalysed by glycerol-3-phosphate O-acyltransferase: TY21A_21050.
* 1-Acyl-sn-glycerol 3-phosphate <=> Phosphatidate. Phosphatidate + CoA <=> 1-Acyl-sn-glycerol 3-phosphate + Acyl-CoA (R02241, EC 2.3.1.51). Catalysed by 1-acyl-sn-glycerol-3-phosphate acyltransferase: TY21A_15655.

Name of this pathway: Metabolic pathways - Salmonella enterica subsp. enterica serovar Typhi Ty21a
KEGG pathway sent01100
